One subsystem of Path2Models BMID000000140863, a genome-scale metabolic model of Dichelobacter nodosus (strain VCS1703A): 15 reactions and 16 genes.
The model assigns no subsystems; reactions are grouped by the KEGG pathway of their KEGG reaction, so a group may be only a fragment of its pathway. Arrows are two-way because the pipeline did not curate directions.

1. 5-phosphoribosylamine:diphosphate phospho-alpha-D-ribosyltransferase (glutamate-amidating), EC 2.4.2.14
   H2O + L-glutamine zwitterion + 5-phosphoribosyl diphosphate ⇌ diphosphate(3-) + 5-phosphonato-D-ribosylaminium(1-) + L-glutamate  (intracellular)
   Genes: purF or MetaCyc_GHHS_88_MONOMER
   KEGG R01072

2. L-glutamine:D-fructose-6-phosphate isomerase (deaminating), EC 2.6.1.16
   L-glutamine zwitterion + beta-D-fructofuranose 6-phosphate(2-) ⇌ 2-ammonio-2-deoxy-D-glucopyranose 6-phosphate(1-) + L-glutamate  (intracellular)
   Genes: glmS or cobB or MetaCyc_GHHS_528_MONOMER
   KEGG R00768

3. L-aspartate:L-glutamine amido-ligase (AMP-forming), EC 6.3.5.4
   H2O + ATP + L-glutamine zwitterion + L-aspartate(1-) ⇌ H(+) + diphosphate(3-) + AMP + L-asparagine zwitterion + L-glutamate  (intracellular)
   Genes: DNO_RS01905
   KEGG R00578

4. L-Asparagine amidohydrolase, EC 3.5.1.1, 3.5.1.38, 3.5.5.4
   NH4(+) + L-aspartate(1-) ⇌ L-asparagine zwitterion + H2O  (intracellular)
   Genes: DNO_RS01905
   KEGG R00485

5. L-aspartate:ammonia ligase (AMP-forming), EC 6.3.1.1, 6.3.5.4
   H(+) + diphosphate(3-) + AMP + L-asparagine zwitterion ⇌ NH4(+) + ATP + L-aspartate(1-)  (intracellular)
   Genes: DNO_RS01905
   KEGG R00483

6. IMP:L-aspartate ligase (GDP-forming), EC 6.3.4.4
   H(+) + IMP(2-) + L-aspartate(1-) + GTP ⇌ 2 H(+) + GDP(2-) + N(6)-(1,2-dicarboxylatoethyl)-AMP(4-) + phosphate  (intracellular)
   Genes: DNO_RS02925 or MetaCyc_GHHS_600_MONOMER
   KEGG R01135

7. N6-(1,2-dicarboxyethyl)AMP AMP-lyase (fumarate-forming), EC 4.3.2.2
   AMP + fumarate(2-) ⇌ N(6)-(1,2-dicarboxylatoethyl)-AMP(4-)  (intracellular)
   Genes: purB or MetaCyc_GHHS_667_MONOMER
   KEGG R01083

8. carbamoyl-phosphate:L-aspartate carbamoyltransferase, EC 2.1.3.2
   H(+) + N-carbamoyl-L-aspartate(2-) + phosphate ⇌ carbamoyl phosphate(2-) + L-aspartate(1-)  (intracellular)
   Genes: pyrB or MetaCyc_GHHS_490_MONOMER
   KEGG R01397

9. L-Aspartate ammonia-lyase, EC 3.5.1.38, 4.3.1.1
   NH4(+) + fumarate(2-) ⇌ L-aspartate(1-)  (intracellular)
   Genes: aspA or MetaCyc_GHHS_871_MONOMER
   KEGG R00490

10. L-Aspartate:2-oxoglutarate aminotransferase, EC 2.6.1.1
   oxaloacetate + L-glutamate ⇌ 2-oxoglutarate + L-aspartate(1-)  (intracellular)
   KEGG R00355

11. L-Citrulline:L-aspartate ligase (AMP-forming), EC 6.3.4.5
   H(+) + diphosphate(3-) + AMP + (N(omega)-L-arginino)succinate(1-) ⇌ L-citrulline zwitterion + ATP + L-aspartate(1-)  (intracellular)
   KEGG R01954

12. Carbon-dioxide:ammonia ligase (ADP-forming,carbamate-phosphorylating), EC 6.3.4.16
   3 H(+) + carbamoyl phosphate(2-) + 2 ADP + phosphate ⇌ CO(2) + NH4(+) + H2O + 2 ATP  (intracellular)
   Genes: arcC
   KEGG R00149

13. L-Glutamine amidohydrolase, EC 1.4.1.13, 1.4.7.1, 3.5.1.2, 3.5.1.38, 4.3.3.6, 6.3.5.4, 6.3.5.5
   H2O + L-glutamine zwitterion ⇌ NH4(+) + L-glutamate  (intracellular)
   Genes: MetaCyc_GHHS_393_MONOMER
   KEGG R00256

14. hydrogen-carbonate:L-glutamine amido-ligase (ADP-forming, carbamate-phosphorylating), EC 6.3.5.5
   H2O + 2 ATP + L-glutamine zwitterion + bicarbonate ⇌ 2 H(+) + carbamoyl phosphate(2-) + 2 ADP + L-glutamate + phosphate  (intracellular)
   KEGG R00575

15. 2-(Nomega-L-arginino)succinate arginine-lyase (fumarate-forming), EC 4.3.2.1
   L-argininium(1+) + fumarate(2-) ⇌ (N(omega)-L-arginino)succinate(1-)  (intracellular)
   KEGG R01086

Genes: purF, MetaCyc_GHHS_88_MONOMER, purB, MetaCyc_GHHS_667_MONOMER, DNO_RS02925, MetaCyc_GHHS_600_MONOMER, pyrB, MetaCyc_GHHS_490_MONOMER, DNO_RS01905, aspA, MetaCyc_GHHS_871_MONOMER, glmS, cobB, MetaCyc_GHHS_528_MONOMER, arcC, MetaCyc_GHHS_393_MONOMER

Subsystem: Alanine, aspartate and glutamate metabolism